One subsystem of 326523.5 (emmamglass/ProbioticsAndWomensHealth), a genome-scale metabolic model of Neisseria zoodegmatis: 13 reactions and 16 genes.
The model file names no subsystems; reactions are grouped by the subsystem or pathway that their identifiers have in BiGG, VMH, KEGG or MetaCyc, so a group may be only a fragment of its pathway.
Gene identifiers with a prefix, such as sfq:C7J90_09275, appear to be sequence matches in KEGG and can belong to other species.

1. Glyoxalase Ii, EC 3.1.2.6
   (R)-S-Lactoylglutathione + H2O <=> GSH + H+ + D-Lactate  (cytosol)
   Genes: sfq:C7J90_09275 or nzo:SAMEA4504057_1443 or nzo:SAMEA4504057_0732 or srg:XF24_00487

2. (R)-S-Lactoylglutathione methylglyoxal-lyase (isomerizing), EC 4.4.1.5
   (R)-S-Lactoylglutathione <=> GSH + 2-Oxopropanal  (cytosol)
   Genes: nzo:SAMEA4504057_1334 or bme:BMEI0164

3. Aldehyde Dehydrogenase, EC 1.2.1.22, 1.2.1.23, 1.2.1.3
   2-Oxopropanal + H2O + NAD <=> NADH + Pyruvate + 2 H+  (cytosol)
   Genes: nzo:SAMEA4504057_0863

4. D-Lactate Dehydrogenase, EC 1.1.1.28
   D-Lactate + NAD <=> NADH + Pyruvate + H+  (cytosol)
   Genes: nzo:SAMEA4504057_1807

5. ATP:pyruvate, water phosphotransferase, EC 2.7.9.2
   H2O + ATP + Pyruvate => Phosphate + AMP + Phosphoenolpyruvate + 3 H+  (cytosol)
   Genes: nzo:SAMEA4504057_1410

6. Phosphoenolpyruvate Carboxylase, EC 4.1.1.31
   H2O + CO2 + Phosphoenolpyruvate <=> Phosphate + Oxaloacetate + H+  (cytosol)
   Genes: nzo:SAMEA4504057_1936

7. (S)-Malate:(acceptor) oxidoreductase, EC 1.1.5.4
   FAD + L-Malate <=> Oxaloacetate + FADH2  (cytosol)
   Genes: acti:UA75_05545

8. NTP:pyruvate O2-phosphotransferase, EC 2.7.1.40
   NTP + Pyruvate <=> NDP + Phosphoenolpyruvate + H+  (cytosol)
   Genes: nzo:SAMEA4504057_0210

9. L-Lactate Dehydrogenase (Ferricytochrome), EC 1.1.2.3
   2 Cytochrome c3+ + L-Lactate <=> Pyruvate + 2 H+ + 2 Cytochrome c2+  (cytosol)
   Genes: nzo:SAMEA4504057_1954

10. Malate Dehydrogenase (Oxaloacetate Decarboxylating) (Nadp+), EC 1.1.1.40
   NADP + L-Malate <=> NADPH + CO2 + Pyruvate  (cytosol)
   Genes: nzo:SAMEA4504057_1300

11. (S)-lactaldehyde:NAD+ oxidoreductase, EC 1.2.1.-, 1.2.1.21, 1.2.1.22
   L-Lactaldehyde + H2O + NAD <=> L-Lactate + NADH + 2 H+  (cytosol)
   Genes: nzo:SAMEA4504057_0863

12. Malate Synthase, EC 2.3.3.9, 4.1.3.2
   H2O + Acetyl-CoA + Glyoxalate => CoA + H+ + L-Malate  (cytosol)
   Genes: nzo:SAMEA4504057_0736

13. Acetyl-CoA hydrolase, EC 3.1.2.1
   H2O + Acetyl-CoA => CoA + Acetate + H+  (cytosol)
   Genes: bid:Bind_0767

Subsystem: Pyruvate metabolism